Cardiolipin Biosynthesis CL(16:0/16:0/18:0/18:1(9Z)) (SMP0083385, PW084403)

Organism: Caenorhabditis elegans
Category: Metabolic

Description
Cardiolipin (CL) is an important component of the inner mitochondrial membrane where it constitutes about 20% of the total lipid composition. It is essential for the optimal function of numerous enzymes that are involved in mitochondrial energy metabolism (Wikipedia). Cardiolipin biosynthesis occurs mainly in the mitochondria, but there also exists an alternative synthesis route for CDP-diacylglycerol that takes place in the endoplasmic reticulum. This second route may supplement this pathway. All membrane-localized enzymes are coloured dark green in the image. First, dihydroxyacetone phosphate (or glycerone phosphate) from glycolysis is used by the cytosolic enzyme glycerol-3-phosphate dehydrogenase [NAD(+)] to synthesize sn-glycerol 3-phosphate. Second, the mitochondrial outer membrane enzyme glycerol-3-phosphate acyltransferase esterifies an acyl-group to the sn-1 position of sn-glycerol 3-phosphate to form 1-acyl-sn-glycerol 3-phosphate (lysophosphatidic acid or LPA). Third, the enzyme 1-acyl-sn-glycerol-3-phosphate acyltransferase converts LPA into phosphatidic acid (PA or 1,2-diacyl-sn-glycerol 3-phosphate) by esterifying an acyl-group to the sn-2 position of the glycerol backbone. PA is then transferred to the inner mitochondrial membrane to continue cardiolipin synthesis. Fourth, magnesium-dependent phosphatidate cytidylyltransferase catalyzes the conversion of PA into CDP-diacylglycerol. Fifth, CDP-diacylglycerol--glycerol-3-phosphate 3-phosphatidyltransferase synthesizes phosphatidylglycerophosphate (PGP). Sixth, phosphatidylglycerophosphatase and protein-tyrosine phosphatase dephosphorylates PGP to form phosphatidylglycerol (PG). Last, cardiolipin synthase catalyzes the synthesis of cardiolipin by transferring a phosphatidyl group from a second CDP-diacylglycerol to PG.

Reactions and transport
1. NADH + Dihydroxyacetone phosphate + Hydrogen Ion => NAD + Glycerol 3-phosphate; catalysed by Glycerol-3-phosphate dehydrogenase [NAD(+)], cytoplasmic (gpdh-2)
2. Palmityl-CoA + Glycerol 3-phosphate => Coenzyme A + LPA(16:0/0:0); catalysed by Probable glycerol-3-phosphate acyltransferase, mitochondrial (acl-6)
3. Palmityl-CoA + LPA(16:0/0:0) => Coenzyme A + PA(16:0/16:0); catalysed by Putative 1-acyl-sn-glycerol-3-phosphate acyltransferase acl-1 (acl-1)
4. Transport: PA(16:0/16:0) [Mitochondrial Outer Membrane] => PA(16:0/16:0) [Mitochondrial Inner Membrane]
5. Cytidine triphosphate + PA(16:0/16:0) => Pyrophosphate + CDP-DG(16:0/16:0); catalysed by Phosphatidate cytidylyltransferase (cdgs-1); EC 2.7.7.41
6. Glycerol 3-phosphate + CDP-DG(16:0/16:0) => Cytidine monophosphate + PGP(16:0/16:0); catalysed by CDP-diacylglycerol--glycerol-3-phosphate 3-phosphatidyltransferase (pgs-1); EC 2.7.8.5
7. Water + PGP(16:0/16:0) => PG(16:0/16:0) + Phosphate; catalysed by Uncharacterized protein (F13D11.3)
8. PG(16:0/16:0) + CDP-DG(18:0/18:1(9Z)) => Cytidine monophosphate + CL(16:0/16:0/18:0/18:1(9Z)); catalysed by Probable cardiolipin synthase (CMP-forming) (crls-1)

Linked pathways
Glycolysis via Dihydroxyacetone phosphate

Proteins
Probable glycerol-3-phosphate dehydrogenase 2 (gpdh-2, P34517); Probable cardiolipin synthase (CMP-forming) (crls-1, O01916); Uncharacterized protein (F13D11.3, Q19388); CDP-diacylglycerol--glycerol-3-phosphate 3-phosphatidyltransferase (pgs-1, Q9BL79); Phosphatidate cytidylyltransferase (cdgs-1, P53439); Putative 1-acyl-sn-glycerol-3-phosphate acyltransferase acl-1 (acl-1, Q93841); Probable glycerol-3-phosphate acyltransferase, mitochondrial (acl-6, Q22949)

Metabolites
CDP-DG(16:0/16:0); CDP-DG(18:0/18:1(9Z)); CL(16:0/16:0/18:0/18:1(9Z)); Coenzyme A; Cytidine monophosphate; Cytidine triphosphate; Dihydroxyacetone phosphate; Glycerol 3-phosphate; Hydrogen Ion; LPA(16:0/0:0); NAD; NADH; PA(16:0/16:0); PG(16:0/16:0); PGP(16:0/16:0); Palmityl-CoA; Phosphate; Pyrophosphate; Water